Pathway: Biosynthesis of various antibiotics - Burkholderia sp. PAMC 28687
KEGG pathway bui00998
Organism: Burkholderia sp. PAMC 28687 (Prokaryotes > Bacteria > Betaproteobacteria > Burkholderia)
Derived from the reference map by orthology, which does not show that the pathway is active here.
Class: Metabolism > Biosynthesis of other secondary metabolites

Reactions
Anthraniloyl-CoA => 2-Methylquinolin-4-ol. Anthraniloyl-CoA + 2 Malonyl-CoA <=> 2-Methylquinolin-4-ol + 3 CO2 + 3 CoA (R12049, EC 2.3.1.-). Catalysed by acyl carrier protein: AX768_10790, AX768_30290.
Phosphoenolpyruvate <=> 3-Phosphonopyruvate (R00661, EC 5.4.2.9). Catalysed by phosphoenolpyruvate phosphomutase: AX768_03885.
3-Phosphonopyruvate => Phosphonoacetaldehyde. 3-Phosphonopyruvate <=> Phosphonoacetaldehyde + CO2 (R04053, EC 4.1.1.82). Catalysed by phosphonopyruvate decarboxylase: AX768_03890.
